2-Oxocarboxylic acid metabolism - Bifidobacterium adolescentis ATCC 15703
KEGG pathway bad01210
Organism: Bifidobacterium adolescentis ATCC 15703 (Prokaryotes > Bacteria > Actinomycetota > Bifidobacterium)
The steps and any description are KEGG's general ones. This genome's genes are matched to them by orthology.
Class: Pathway map

[Valine/isoleucine biosynthesis, pyruvate => valine / 2-oxobutanoate => isoleucine (module M00019, complete in this genome)]
Step 1: Pyruvate => (S)-2-Acetolactate. (S)-2-Acetolactate + CO2 <=> 2 Pyruvate (R00226, EC 2.2.1.6). Catalysed by acetolactate synthase I/II/III large subunit: ilvB1 (BAD_0221); acetolactate synthase I/III small subunit: ilvN (BAD_0220).
Step 2: (S)-2-Acetolactate <=> 3-Hydroxy-3-methyl-2-oxobutanoic acid (R05071, EC 1.1.1.86). Catalysed by ketol-acid reductoisomerase: ilvC2 (BAD_0081), ilvC1 (BAD_0082).
Step 3: 3-Hydroxy-3-methyl-2-oxobutanoic acid => (R)-2,3-Dihydroxy-3-methylbutanoate. (R)-2,3-Dihydroxy-3-methylbutanoate + NADP+ <=> 3-Hydroxy-3-methyl-2-oxobutanoic acid + NADPH + H+ (R04440, EC 1.1.1.86). Catalysed by ketol-acid reductoisomerase: ilvC2, ilvC1.
  Alternative to steps 2-3: (S)-2-Acetolactate => (R)-2,3-Dihydroxy-3-methylbutanoate. (R)-2,3-Dihydroxy-3-methylbutanoate + NADP+ <=> (S)-2-Acetolactate + NADPH + H+ (R04439, EC 1.1.1.86). Catalysed by ketol-acid reductoisomerase: ilvC2, ilvC1.
Step 4: (R)-2,3-Dihydroxy-3-methylbutanoate => 3-Methyl-2-oxobutanoic acid. (R)-2,3-Dihydroxy-3-methylbutanoate <=> 3-Methyl-2-oxobutanoic acid + H2O (R04441, EC 4.2.1.9). Catalysed by dihydroxy-acid dehydratase: ilvD (BAD_0539).
Step 5: 3-Methyl-2-oxobutanoic acid <=> L-Valine. L-Valine + 2-Oxoglutarate <=> 3-Methyl-2-oxobutanoic acid + L-Glutamate (R01214, EC 2.6.1.42). Catalysed by branched-chain amino acid aminotransferase: ilvE (BAD_0743).
Step 6: New starting compound: 2-Oxobutanoate => (S)-2-Aceto-2-hydroxybutanoate. Pyruvate + 2-Oxobutanoate <=> (S)-2-Aceto-2-hydroxybutanoate + CO2 (R08648, EC 2.2.1.6). Catalysed by acetolactate synthase I/II/III large subunit: ilvB1; acetolactate synthase I/III small subunit: ilvN.
Step 7: (S)-2-Aceto-2-hydroxybutanoate <=> (R)-3-Hydroxy-3-methyl-2-oxopentanoate (R05069, EC 1.1.1.86). Catalysed by ketol-acid reductoisomerase: ilvC2, ilvC1.
Step 8: (R)-3-Hydroxy-3-methyl-2-oxopentanoate => (R)-2,3-Dihydroxy-3-methylpentanoate. (R)-2,3-Dihydroxy-3-methylpentanoate + NADP+ <=> (R)-3-Hydroxy-3-methyl-2-oxopentanoate + NADPH + H+ (R05068, EC 1.1.1.86). Catalysed by ketol-acid reductoisomerase: ilvC2, ilvC1.
Step 9: (R)-2,3-Dihydroxy-3-methylpentanoate => (S)-3-Methyl-2-oxopentanoic acid. (R)-2,3-Dihydroxy-3-methylpentanoate <=> (S)-3-Methyl-2-oxopentanoic acid + H2O (R05070, EC 4.2.1.9). Catalysed by dihydroxy-acid dehydratase: ilvD.
Step 10: (S)-3-Methyl-2-oxopentanoic acid <=> L-Isoleucine. L-Isoleucine + 2-Oxoglutarate <=> (S)-3-Methyl-2-oxopentanoic acid + L-Glutamate (R02199, EC 2.6.1.42). Catalysed by branched-chain amino acid aminotransferase: ilvE.

[Citrate cycle, first carbon oxidation, oxaloacetate => 2-oxoglutarate (module M00010, complete in this genome)]
Step 1: Oxaloacetate + Acetyl-CoA => Citrate. Citrate + CoA <=> Acetyl-CoA + H2O + Oxaloacetate (R00351, EC 2.3.3.1). Catalysed by citrate synthase: gltA2 (BAD_0460).
Step 2: Citrate => Isocitrate. Citrate <=> cis-Aconitate + H2O (R01325, EC 4.2.1.3). Catalysed by aconitate hydratase: acn (BAD_1052). Then: Isocitrate <=> cis-Aconitate + H2O (R01900, EC 4.2.1.3). Catalysed by aconitate hydratase: acn. Alternatively: Citrate <=> Isocitrate (R01324, EC 4.2.1.3). Catalysed by aconitate hydratase: acn.
Step 3: Isocitrate => 2-Oxoglutarate. Isocitrate + NADP+ <=> Oxalosuccinate + NADPH + H+ (R01899, EC 1.1.1.42). Catalysed by isocitrate dehydrogenase: icd1 (BAD_0776). Then: Oxalosuccinate <=> 2-Oxoglutarate + CO2 (R00268, EC 1.1.1.42). Catalysed by isocitrate dehydrogenase: icd1. Alternatively: Isocitrate + NADP+ <=> 2-Oxoglutarate + CO2 + NADPH + H+ (R00267, EC 1.1.1.42). Catalysed by isocitrate dehydrogenase: icd1.

[Ornithine biosynthesis, glutamate => ornithine (module M00028, complete in this genome)]
Step 1: L-Glutamate => N-Acetyl-L-glutamate. Acetyl-CoA + L-Glutamate <=> CoA + N-Acetyl-L-glutamate (R00259, EC 2.3.1.1). Catalysed by glutamate N-acetyltransferase / amino-acid N-acetyltransferase: argJ (BAD_0924); N-acetylglutamate synthase: BAD_1608.
Step 2: N-Acetyl-L-glutamate => N-Acetyl-L-glutamate 5-phosphate. ATP + N-Acetyl-L-glutamate <=> ADP + N-Acetyl-L-glutamate 5-phosphate (R02649, EC 2.7.2.8). Catalysed by acetylglutamate kinase: argB (BAD_0923).
Step 3: N-Acetyl-L-glutamate 5-phosphate => N-Acetyl-L-glutamate 5-semialdehyde. N-Acetyl-L-glutamate 5-semialdehyde + Orthophosphate + NADP+ <=> N-Acetyl-L-glutamate 5-phosphate + NADPH + H+ (R03443, EC 1.2.1.38). Catalysed by N-acetyl-gamma-glutamyl-phosphate reductase: argC (BAD_0925).
Step 4: N-Acetyl-L-glutamate 5-semialdehyde => N-Acetylornithine. N-Acetylornithine + 2-Oxoglutarate <=> N-Acetyl-L-glutamate 5-semialdehyde + L-Glutamate (R02283, EC 2.6.1.11). Catalysed by acetylornithine/N-succinyldiaminopimelate aminotransferase: argD (BAD_0922).
Step 5: N-Acetylornithine => L-Ornithine. N-Acetylornithine + L-Glutamate <=> L-Ornithine + N-Acetyl-L-glutamate (R02282, EC 2.3.1.35). Catalysed by glutamate N-acetyltransferase / amino-acid N-acetyltransferase: argJ.

[Leucine biosynthesis, 2-oxoisovalerate => 2-oxoisocaproate (module M00432, complete in this genome)]
Step 1: 3-Methyl-2-oxobutanoic acid + Acetyl-CoA => alpha-Isopropylmalate. alpha-Isopropylmalate + CoA <=> Acetyl-CoA + 3-Methyl-2-oxobutanoic acid + H2O (R01213, EC 2.3.3.13). Catalysed by 2-isopropylmalate synthase: BAD_0145.
Step 2: alpha-Isopropylmalate => (2R,3S)-3-Isopropylmalate. alpha-Isopropylmalate <=> 2-Isopropylmaleate + H2O (R03968, EC 4.2.1.33). Catalysed by 3-isopropylmalate/(R)-2-methylmalate dehydratase large subunit: leuC (BAD_0179); 3-isopropylmalate/(R)-2-methylmalate dehydratase small subunit: leuD (BAD_0180). Then: (2R,3S)-3-Isopropylmalate <=> 2-Isopropylmaleate + H2O (R04001, EC 4.2.1.33). Catalysed by 3-isopropylmalate/(R)-2-methylmalate dehydratase large subunit: leuC; 3-isopropylmalate/(R)-2-methylmalate dehydratase small subunit: leuD.
Step 3: (2R,3S)-3-Isopropylmalate => 4-Methyl-2-oxopentanoate. (2R,3S)-3-Isopropylmalate + NAD+ <=> (2S)-2-Isopropyl-3-oxosuccinate + NADH + H+ (R04426, EC 1.1.1.85). Catalysed by 3-isopropylmalate dehydrogenase: leuB (BAD_1340). Then: 4-Methyl-2-oxopentanoate + CO2 <=> (2S)-2-Isopropyl-3-oxosuccinate (R01652). Non-enzymatic.

[Isoleucine biosynthesis, pyruvate => 2-oxobutanoate (module M00535, partly present)]
Step 1: Pyruvate => (R)-2-Methylmalate. Reaction R07399. No gene is listed for this step.
Step 2: (R)-2-Methylmalate => 2-Methylmaleate. (R)-2-Methylmalate <=> 2-Methylmaleate + H2O (R03896, EC 4.2.1.35). Catalysed by 3-isopropylmalate/(R)-2-methylmalate dehydratase large subunit: leuC; 3-isopropylmalate/(R)-2-methylmalate dehydratase small subunit: leuD.
Step 3: 2-Methylmaleate => D-erythro-3-Methylmalate. 2-Methylmaleate + H2O <=> D-erythro-3-Methylmalate (R03898, EC 4.2.1.35). Catalysed by 3-isopropylmalate/(R)-2-methylmalate dehydratase large subunit: leuC; 3-isopropylmalate/(R)-2-methylmalate dehydratase small subunit: leuD.
Step 4: D-erythro-3-Methylmalate => 2-Oxobutanoate. 2-Oxobutanoate + CO2 + NADH + H+ <=> D-erythro-3-Methylmalate + NAD+ (R00994, EC 1.1.1.85). Catalysed by 3-isopropylmalate dehydrogenase: leuB.

[Further reactions]
  L-Aspartate => 4-Phospho-L-aspartate. ATP + L-Aspartate <=> ADP + 4-Phospho-L-aspartate (R00480, EC 2.7.2.4). Catalysed by aspartate kinase: askA (BAD_0139).
  4-Phospho-L-aspartate => L-Aspartate 4-semialdehyde. L-Aspartate 4-semialdehyde + Orthophosphate + NADP+ <=> 4-Phospho-L-aspartate + NADPH + H+ (R02291, EC 1.2.1.11). Catalysed by aspartate-semialdehyde dehydrogenase: asd (BAD_0141).
  2-Oxoglutarate <=> L-Glutamate. L-Alanine + 2-Oxoglutarate <=> Pyruvate + L-Glutamate (R00258, EC 2.6.1.2). Catalysed by alanine-synthesizing transaminase: BAD_0831, BAD_0956.
  Links 2-Oxoglutarate + L-Phenylalanine and L-Glutamate + Phenylpyruvate. L-Phenylalanine + 2-Oxoglutarate <=> Phenylpyruvate + L-Glutamate (R00694, EC 2.6.1.1). Catalysed by aspartate aminotransferase: aspC (BAD_0244); aspartate aminotransferase: BAD_0196.
  Links 2-Oxoglutarate + L-Tyrosine and L-Glutamate + 3-(4-Hydroxyphenyl)pyruvate. L-Tyrosine + 2-Oxoglutarate <=> 3-(4-Hydroxyphenyl)pyruvate + L-Glutamate (R00734, EC 2.6.1.1). Catalysed by aspartate aminotransferase: aspC; aspartate aminotransferase: BAD_0196.
  2-Oxoglutarate => Succinyl-CoA. 2-Oxoglutarate + CoA + NAD+ <=> Succinyl-CoA + CO2 + NADH + H+ (R08549, EC 1.2.1.105). Catalysed by dihydrolipoyl dehydrogenase: pdhD (BAD_0945).
  2-Oxoadipate => Glutaryl-CoA. 2-Oxoadipate + CoA + NAD+ <=> Glutaryl-CoA + CO2 + NADH + H+ (R01933, EC 1.2.1.-). Catalysed by dihydrolipoyl dehydrogenase: pdhD.
  Pyruvate => Acetyl-CoA. Pyruvate + CoA + NAD+ <=> Acetyl-CoA + CO2 + NADH + H+ (R00209, EC 1.2.1.104). Catalysed by dihydrolipoyl dehydrogenase: pdhD.
  3-Methyl-2-oxobutanoic acid => 2-Methylpropanoyl-CoA. 3-Methyl-2-oxobutanoic acid + CoA + NAD+ <=> 2-Methylpropanoyl-CoA + CO2 + NADH + H+ (R01210, EC 1.2.1.25). Catalysed by dihydrolipoyl dehydrogenase: pdhD.
  2-Oxobutanoate <=> (S)-2-Aminobutanoate. (S)-2-Aminobutanoate + 2-Oxoglutarate <=> 2-Oxobutanoate + L-Glutamate (R10991, EC 2.6.1.42). Catalysed by branched-chain amino acid aminotransferase: ilvE.
  (S)-3-Methyl-2-oxopentanoic acid => (S)-2-Methylbutanoyl-CoA. (S)-3-Methyl-2-oxopentanoic acid + CoA + NAD+ <=> (S)-2-Methylbutanoyl-CoA + CO2 + NADH + H+ (R03171, EC 1.2.1.25). Catalysed by dihydrolipoyl dehydrogenase: pdhD.
  Oxaloacetate <=> L-Aspartate. L-Aspartate + 2-Oxoglutarate <=> Oxaloacetate + L-Glutamate (R00355, EC 2.6.1.1). Catalysed by aspartate aminotransferase: aspC; aspartate aminotransferase: BAD_0196.
  alpha-Isopropylmalate => (2R,3S)-3-Isopropylmalate. (2R,3S)-3-Isopropylmalate <=> alpha-Isopropylmalate (R10170, EC 4.2.1.33). Catalysed by 3-isopropylmalate/(R)-2-methylmalate dehydratase large subunit: leuC; 3-isopropylmalate/(R)-2-methylmalate dehydratase small subunit: leuD.
  (2R,3S)-3-Isopropylmalate => 4-Methyl-2-oxopentanoate. (2R,3S)-3-Isopropylmalate + NAD+ <=> 4-Methyl-2-oxopentanoate + CO2 + NADH + H+ (R10052, EC 1.1.1.85). Catalysed by 3-isopropylmalate dehydrogenase: leuB.
  4-Methyl-2-oxopentanoate <=> L-Leucine. L-Leucine + 2-Oxoglutarate <=> 4-Methyl-2-oxopentanoate + L-Glutamate (R01090, EC 2.6.1.42). Catalysed by branched-chain amino acid aminotransferase: ilvE.
  4-Methyl-2-oxopentanoate => 3-Methylbutanoyl-CoA. 4-Methyl-2-oxopentanoate + CoA + NAD+ <=> 3-Methylbutanoyl-CoA + CO2 + NADH + H+ (R01651, EC 1.2.1.25). Catalysed by dihydrolipoyl dehydrogenase: pdhD.
  2-(2'-Methylthio)ethylmalic acid <=> 3-(2'-Methylthio)ethylmalic acid (R08620, EC 4.2.1.170). Catalysed by 3-isopropylmalate/(R)-2-methylmalate dehydratase large subunit: leuC.
  Links 2-Oxo-5-methylthiopentanoic acid and Homomethionine. 2-Oxo-5-methylthiopentanoic acid + L-Amino acid <=> Homomethionine + 2-Oxo acid (R08622, EC 2.6.1.-). Catalysed by branched-chain amino acid aminotransferase: ilvE.
  2-(3'-Methylthio)propylmalic acid <=> 3-(3'-Methylthio)propylmalic acid (R08624, EC 4.2.1.170). Catalysed by 3-isopropylmalate/(R)-2-methylmalate dehydratase large subunit: leuC.
  Links 2-Oxo-6-methylthiohexanoic acid and Dihomomethionine. 2-Oxo-6-methylthiohexanoic acid + L-Amino acid <=> Dihomomethionine + 2-Oxo acid (R08626, EC 2.6.1.-). Catalysed by branched-chain amino acid aminotransferase: ilvE.
  2-(4'-Methylthio)butylmalic acid <=> 3-(4'-Methylthio)butylmalic acid (R08628, EC 4.2.1.170). Catalysed by 3-isopropylmalate/(R)-2-methylmalate dehydratase large subunit: leuC.
  2-(5'-Methylthio)pentylmalic acid <=> 3-(5'-Methylthio)pentylmalic acid (R08634, EC 4.2.1.170). Catalysed by 3-isopropylmalate/(R)-2-methylmalate dehydratase large subunit: leuC.
  2-(6'-Methylthio)hexylmalic acid <=> 3-(6'-Methylthio)hexylmalic acid (R08641, EC 4.2.1.170). Catalysed by 3-isopropylmalate/(R)-2-methylmalate dehydratase large subunit: leuC.
  2-(7'-Methylthio)heptylmalic acid <=> 3-(7'-Methylthio)heptylmalic acid (R08645, EC 4.2.1.170). Catalysed by 3-isopropylmalate/(R)-2-methylmalate dehydratase large subunit: leuC.

[Modules complete in this genome]
  Valine/isoleucine biosynthesis, pyruvate => valine / 2-oxobutanoate => isoleucine (M00019)
  Ornithine biosynthesis, glutamate => ornithine (M00028)
  Citrate cycle, first carbon oxidation, oxaloacetate => 2-oxoglutarate (M00010)
  Leucine biosynthesis, 2-oxoisovalerate => 2-oxoisocaproate (M00432)
